Glycerolipid metabolism in Alistipes putredinis (metagenomic species pangenome msp_0090)
Subsystem of Gut microbiome atlas model msp_0090, a genome-scale metabolic model of Alistipes putredinis (metagenomic species pangenome msp_0090). It holds 8 reactions.
The model file names no subsystems; reactions are grouped by the subsystem or pathway that their identifiers have in BiGG, VMH, KEGG or MetaCyc, so a group may be only a fragment of its pathway.

1. Glycerol:NAD+ oxidoreductase, EC 1.1.1.1, 1.1.1.2, 1.1.1.21, 1.1.1.72
   NADH + H+ + D-Glyceraldehyde → NAD + Glycerol  (cytosol)

2. ATP:glycerol 3-phosphotransferase, EC 2.7.1.30
   ATP + Glycerol → ADP + Glycerol-3-phosphate  (cytosol)

3. acyl-CoA:sn-glycerol-3-phosphate 1-O-acyltransferase, EC 2.3.1.15
   Glycerol-3-phosphate + Acyl-CoA → CoA + 1-Acyl-sn-glycerol 3-phosphate  (cytosol)

4. 1-acylglycerol-3-phosphate O-acyltransferase, EC 2.3.1.51
   1-Acyl-sn-glycerol 3-phosphate + Acyl-CoA → CoA + 1,2-diacyl-sn-glycerol 3-phosphate  (cytosol)

5. Glycerol:NADP+ oxidoreductase, EC 1.1.1.1, 1.1.1.2, 1.1.1.21, 1.1.1.72
   NADPH + H+ + D-Glyceraldehyde → NADP + Glycerol  (cytosol)

6. Phosphatidylglycerol:membrane-derived-oligosaccharide-D-glucose, EC 2.7.8.20
   Phosphatidylglycerol + Diglucosyl-diacylglycerol ⇌ 1,2-Diacyl-sn-glycerol + Glycerophosphoglycoglycerolipid  (cytosol)

7. ATP:1,2-diacylglycerol 3-phosphotransferase, EC 2.7.1.107
   ATP + 1,2-Diacyl-sn-glycerol → ADP + 1,2-diacyl-sn-glycerol 3-phosphate  (cytosol)

8. 1,2-Diacyl-sn-glycerol acylhydrolase, EC 3.1.1.3, 3.1.1.79
   H2O + 1,2-Diacyl-sn-glycerol → Carboxylic acid + H+ + Glyceride  (cytosol)